2,4,6-trichlorophenol degradation in an organism or community that the file does not name
Subsystem of GCA_001077535.2 (dienerlab/2026_strain_course), a genome-scale metabolic model of an organism or community that the file does not name. It holds 3 reactions and 1 gene.

1. 3-oxoadipate:NAD+ oxidoreductase (rxn02141_c0), EC 1.3.1.32
   H+ + NADH + Maleylacetate → NAD + 3-Oxoadipate  (cytosol)
   Genes: CP011968_1_621

2. 3-oxoadipate:NADP+ oxidoreductase (rxn02142_c0), EC 1.3.1.32
   H+ + NADPH + Maleylacetate → NADP + 3-Oxoadipate  (cytosol)
   Genes: CP011968_1_621

3. maleylacetate reductase (rxn16086_c0), EC 1.3.1.32
   H+ + NADH + 5-Methylmaleylacetate → NAD + 2-Methyl-3-oxoadipate  (cytosol)
   Genes: CP011968_1_621